Vancomycin resistance - Methanococcus maripaludis C6
KEGG pathway mmx01502
Organism: Methanococcus maripaludis C6 (Prokaryotes > Archaea > Methanobacteriota > Methanococcus)
The steps and any description are KEGG's general ones. This genome's genes are matched to them by orthology.
Class: Human Diseases > Drug resistance: antimicrobial

Genes:
  MmarC6_1160: alanine racemase [K01775; EC 5.1.1.1]
